AGORA2 Lachnospira multipara LB2003: Pyrimidine synthesis
Organism: Lachnospira multipara LB2003
13 reactions and 19 genes.
Reactions are grouped by the subsystem they have in other AGORA2 strains.

1. Carbamoyl-Phosphate Synthase (Glutamine-Hydrolysing), EC 6.3.5.5
   2 ATP + L-glutamine + H2O + Bicarbonate → 2 ADP + Carbamoyl phosphate + L-glutamate + 2 H+ + phosphate  (cytoplasm)
   Genes: T537_RS0107905 and (T537_RS0105375 or T537_RS0107910)

2. aspartate carbamoyltransferase, EC 2.1.3.2
   L-aspartate + Carbamoyl phosphate → N-Carbamoyl-L-aspartate + H+ + phosphate  (cytoplasm)
   Genes: T537_RS0109100 or T537_RS0109105

3. Dihydroorotase, EC 3.5.2.3
   (S)-dihydroorotate + H2O ⇌ N-Carbamoyl-L-aspartate + H+  (cytoplasm)
   Genes: T537_RS0102830 or T537_RS0102630

4. CTP Synthase (Glutamine), EC 6.3.4.2
   ATP + L-glutamine + H2O + UTP → ADP + CTP + L-glutamate + 2 H+ + phosphate  (cytoplasm)
   Genes: T537_RS0111370

5. dihydoorotic acid dehydrogenase (quinone8), EC 1.3.5.2
   (S)-dihydroorotate + Ubiquinone-8 → Orotate + Ubiquinol-8  (cytoplasm)
   Genes: T537_RS0109790 and T537_RS0109795

6. Orotidine-5-phosphate pyrophosphate phosphoribosyltransferase, EC 2.4.2.10
   Orotate + 5-Phospho-alpha-D-ribose 1-diphosphate → Orotidine 5-phosphate + Diphosphate  (cytoplasm)
   Genes: T537_RS0109780

7. Orotidine-5-Phosphate Decarboxylase, EC 4.1.1.23
   H+ + Orotidine 5-phosphate → CO2 + UMP  (cytoplasm)
   Genes: T537_RS0109800

8. dihydroorotic acid (menaquinone-8), EC 1.3.5.2
   (S)-dihydroorotate + Menaquinone 8 → Menaquinol 8 + Orotate  (cytoplasm)
   Genes: T537_RS0109795 and T537_RS0109790

9. thymidine kinase GTPThymidine, EC 2.7.1.21
   GTP + Thymidine → dTMP + GDP + H+  (cytoplasm)

10. Uridine Kinase (ATP:Uridine), EC 2.7.1.213, 2.7.1.48
   ATP + Uridine → ADP + H+ + UMP  (cytoplasm)
   Genes: T537_RS0106685

11. uridine kinase (GTP:Uridine), EC 2.7.1.48
   GTP + Uridine → GDP + H+ + UMP  (cytoplasm)
   Genes: T537_RS0106685

12. uridine kinase (ITP:Uridine), EC 2.7.1.48
   ITP(3-) + Uridine → H+ + IDP(3-) + UMP  (cytoplasm)
   Genes: T537_RS0106685

13. yUMP synthetase, EC 4.2.1.70
   alpha-D-Ribose 5-phosphate + uracil ⇌ H2O + Pseudouridine 5-phosphate  (cytoplasm)
   Genes: (T537_RS0109280 and (T537_RS0102870 or T537_RS0108015)) or (T537_RS0101640 and T537_RS0101140 and unknown genes and T537_RS0101650 and unknown gene)

Genes: T537_RS0109100, T537_RS0109105, T537_RS0107905, T537_RS0105375, T537_RS0107910, T537_RS0111370, T537_RS0109790, T537_RS0109795, T537_RS0102830, T537_RS0102630, T537_RS0109800, T537_RS0109780, T537_RS0106685, T537_RS0109280, T537_RS0102870, T537_RS0108015, T537_RS0101640, T537_RS0101140, T537_RS0101650